# Carbon metabolism - Paenibacillus pabuli
KEGG pathway ppab01200
Organism: Paenibacillus pabuli (Prokaryotes > Bacteria > Bacilli > Paenibacillus)
Projected from a reference pathway through KEGG orthologs, so not all of it need apply to this organism.
Class: Pathway map

Carbon metabolism is the most basic aspect of life. This map presents an overall view of central carbon metabolism, where the number of carbons is shown for each compound denoted by a circle, excluding a cofactor (CoA, CoM, THF, or THMPT) that is replaced by an asterisk. The map contains carbon utilization pathways of glycolysis (map00010), pentose phosphate pathway (map00030), and citrate cycle (map00020), and six known carbon fixation pathways (map00710 and map00720) as well as some pathways of methane metabolism (map00680). The six carbon fixation pathways are: (1) reductive pentose phosphate cycle (Calvin cycle) in plants and cyanobacteria that perform oxygenic photosynthesis, (2) reductive citrate cycle in photosynthetic green sulfur bacteria and some chemolithoautotrophs, (3) 3-hydroxypropionate bi-cycle in photosynthetic green nonsulfur bacteria, two variants of 4-hydroxybutyrate pathways in Crenarchaeota called (4) hydroxypropionate-hydroxybutyrate cycle and (5) dicarboxylate-hydroxybutyrate cycle, and (6) reductive acetyl-CoA pathway in methanogenic bacteria.

Pentose phosphate pathway (Pentose phosphate cycle) (module M00004, complete in this genome)
1) beta-D-Glucose 6-phosphate => D-Glucono-1,5-lactone 6-phosphate. beta-D-Glucose 6-phosphate + NADP+ <=> D-Glucono-1,5-lactone 6-phosphate + NADPH + H+ (R02736, EC 1.1.1.363, 1.1.1.49). Catalysed by glucose-6-phosphate 1-dehydrogenase: KET34_21490, KET34_28955, KET34_29030. Alternatively: beta-D-Glucose 6-phosphate + NAD+ <=> D-Glucono-1,5-lactone 6-phosphate + NADH + H+ (R10907, EC 1.1.1.363). Catalysed by glucose-6-phosphate 1-dehydrogenase: KET34_21490, KET34_28955, KET34_29030.
2) D-Glucono-1,5-lactone 6-phosphate => 6-Phospho-D-gluconate. D-Glucono-1,5-lactone 6-phosphate + H2O <=> 6-Phospho-D-gluconate (R02035, EC 3.1.1.31). Catalysed by 6-phosphogluconolactonase: KET34_02600, KET34_13880.
3) 6-Phospho-D-gluconate => D-Ribulose 5-phosphate. 6-Phospho-D-gluconate + NADP+ <=> D-Ribulose 5-phosphate + CO2 + NADPH + H+ (R01528, EC 1.1.1.44). Catalysed by 6-phosphogluconate dehydrogenase: gndA (KET34_21480), gndA (KET34_23710), gnd (KET34_28950). Alternatively: 6-Phospho-D-gluconate + NAD+ <=> D-Ribulose 5-phosphate + CO2 + NADH + H+ (R10221, EC 1.1.1.343). Catalysed by 6-phosphogluconate dehydrogenase: gndA, gnd.
4) D-Ribulose 5-phosphate <=> D-Xylulose 5-phosphate (R01529, EC 5.1.3.1). Catalysed by ribulose-phosphate 3-epimerase: KET34_23445.
5) From the product of step 3: D-Ribulose 5-phosphate <=> D-Ribose 5-phosphate. D-Ribose 5-phosphate <=> D-Ribulose 5-phosphate (R01056, EC 5.3.1.6). Catalysed by ribose 5-phosphate isomerase A: rpiA (KET34_12160).
6) D-Ribose 5-phosphate + D-Xylulose 5-phosphate <=> Sedoheptulose 7-phosphate + D-Glyceraldehyde 3-phosphate. Sedoheptulose 7-phosphate + D-Glyceraldehyde 3-phosphate <=> D-Ribose 5-phosphate + D-Xylulose 5-phosphate (R01641, EC 2.2.1.1). Catalysed by transketolase: tkt (KET34_07685), tkt (KET34_18005).
7) Sedoheptulose 7-phosphate + D-Glyceraldehyde 3-phosphate <=> D-Erythrose 4-phosphate + D-Fructose 6-phosphate (R08575, EC 2.2.1.2). Catalysed by transaldolase: fsa (KET34_21485), fsa (KET34_28945).
8) D-Erythrose 4-phosphate + D-Xylulose 5-phosphate <=> D-Fructose 6-phosphate + D-Glyceraldehyde 3-phosphate. D-Fructose 6-phosphate + D-Glyceraldehyde 3-phosphate <=> D-Erythrose 4-phosphate + D-Xylulose 5-phosphate (R01067, EC 2.2.1.1). Catalysed by transketolase: tkt.
9) D-Fructose 6-phosphate <=> alpha-D-Glucose 6-phosphate. alpha-D-Glucose 6-phosphate <=> D-Fructose 6-phosphate (R13199, EC 5.3.1.9). Catalysed by glucose-6-phosphate isomerase: KET34_07695.
10) alpha-D-Glucose 6-phosphate <=> beta-D-Glucose 6-phosphate (R02739, EC 5.3.1.9). Catalysed by glucose-6-phosphate isomerase: KET34_07695.

Glycolysis (Embden-Meyerhof pathway), glucose => pyruvate (module M00001, complete in this genome)
1) alpha-D-Glucose => alpha-D-Glucose 6-phosphate. ATP + alpha-D-Glucose <=> ADP + alpha-D-Glucose 6-phosphate (R01786, EC 2.7.1.2). Catalysed by glucokinase: KET34_00860, KET34_18930, KET34_25070.
2) alpha-D-Glucose 6-phosphate <=> D-Fructose 6-phosphate. Reaction R13199 (KET34_07695), as in step 9 of module M00004.
3) D-Fructose 6-phosphate => D-Fructose 1,6-bisphosphate. ATP + D-Fructose 6-phosphate <=> ADP + D-Fructose 1,6-bisphosphate (R00756, EC 2.7.1.11). Catalysed by 6-phosphofructokinase 1: pfkA (KET34_11525).
4) D-Fructose 1,6-bisphosphate <=> Glycerone phosphate + D-Glyceraldehyde 3-phosphate (R01068, EC 4.1.2.13). Catalysed by fructose-bisphosphate aldolase, class II: fba (KET34_00600), KET34_02430, KET34_32690.
5) Glycerone phosphate <=> D-Glyceraldehyde 3-phosphate. D-Glyceraldehyde 3-phosphate <=> Glycerone phosphate (R01015, EC 5.3.1.1). Catalysed by triosephosphate isomerase (TIM): tpiA (KET34_00920).
6) D-Glyceraldehyde 3-phosphate <=> 3-Phospho-D-glyceroyl phosphate. D-Glyceraldehyde 3-phosphate + Orthophosphate + NAD+ <=> 3-Phospho-D-glyceroyl phosphate + NADH + H+ (R01061, EC 1.2.1.12). Catalysed by glyceraldehyde 3-phosphate dehydrogenase (phosphorylating): gap (KET34_00910), gap (KET34_26520), gap (KET34_26555).
7) 3-Phospho-D-glyceroyl phosphate <=> 3-Phospho-D-glycerate. ATP + 3-Phospho-D-glycerate <=> ADP + 3-Phospho-D-glyceroyl phosphate (R01512, EC 2.7.2.3). Catalysed by phosphoglycerate kinase: KET34_00915.
8) 3-Phospho-D-glycerate <=> 2-Phospho-D-glycerate. 2-Phospho-D-glycerate <=> 3-Phospho-D-glycerate (R01518, EC 5.4.2.11, 5.4.2.12). Catalysed by 2,3-bisphosphoglycerate-dependent phosphoglycerate mutase: KET34_09270, KET34_13385, KET34_14080, gpmA (KET34_29960); 2,3-bisphosphoglycerate-independent phosphoglycerate mutase: gpmI (KET34_00925); 2,3-bisphosphoglycerate-dependent phosphoglycerate mutase: KET34_02375, KET34_05665, KET34_17605, KET34_18545.
9) 2-Phospho-D-glycerate <=> Phosphoenolpyruvate. 2-Phospho-D-glycerate <=> Phosphoenolpyruvate + H2O (R00658, EC 4.2.1.11). Catalysed by enolase 1/2/3: eno (KET34_00930).
10) Phosphoenolpyruvate => Pyruvate. ATP + Pyruvate <=> ADP + Phosphoenolpyruvate (R00200, EC 2.7.1.40). Catalysed by pyruvate kinase: pyk (KET34_01560), pyk (KET34_10485).

Citrate cycle (TCA cycle, Krebs cycle) (module M00009, complete in this genome)
1) Acetyl-CoA + Oxaloacetate <=> Citrate. Citrate + CoA <=> Acetyl-CoA + H2O + Oxaloacetate (R00351, EC 2.3.3.1, 2.3.3.5). Catalysed by citrate synthase: citZ (KET34_10505).
2) Citrate => Isocitrate. Citrate <=> cis-Aconitate + H2O (R01325, EC 4.2.1.3). Catalysed by aconitate hydratase: acnA (KET34_03620). Then: Isocitrate <=> cis-Aconitate + H2O (R01900, EC 4.2.1.3). Catalysed by aconitate hydratase: acnA. Alternatively: Citrate <=> Isocitrate (R01324, EC 4.2.1.3). Catalysed by aconitate hydratase: acnA.
3) Isocitrate => 2-Oxoglutarate. Isocitrate + NADP+ <=> Oxalosuccinate + NADPH + H+ (R01899, EC 1.1.1.42). Catalysed by isocitrate dehydrogenase: icd (KET34_10510). Then: Oxalosuccinate <=> 2-Oxoglutarate + CO2 (R00268, EC 1.1.1.42). Catalysed by isocitrate dehydrogenase: icd. Alternatively: Isocitrate + NADP+ <=> 2-Oxoglutarate + CO2 + NADPH + H+ (R00267, EC 1.1.1.42). Catalysed by isocitrate dehydrogenase: icd.
4) 2-Oxoglutarate + Enzyme N6-(lipoyl)lysine => [Dihydrolipoyllysine-residue succinyltransferase] S-succinyldihydrolipoyllysine. 2-Oxoglutarate + Thiamin diphosphate <=> 3-Carboxy-1-hydroxypropyl-ThPP + CO2 (R00621, EC 1.2.4.2). Catalysed by 2-oxoglutarate dehydrogenase E1 component: KET34_09330. Then: 3-Carboxy-1-hydroxypropyl-ThPP + Enzyme N6-(lipoyl)lysine <=> [Dihydrolipoyllysine-residue succinyltransferase] S-succinyldihydrolipoyllysine + Thiamin diphosphate (R03316, EC 1.2.4.2). Catalysed by 2-oxoglutarate dehydrogenase E1 component: KET34_09330. Alternatively: 2-Oxoglutarate + Enzyme N6-(lipoyl)lysine <=> [Dihydrolipoyllysine-residue succinyltransferase] S-succinyldihydrolipoyllysine + CO2 (R01700, EC 1.2.4.2). Catalysed by 2-oxoglutarate dehydrogenase E1 component: KET34_09330.
5) [Dihydrolipoyllysine-residue succinyltransferase] S-succinyldihydrolipoyllysine => Succinyl-CoA + Enzyme N6-(dihydrolipoyl)lysine. Succinyl-CoA + Enzyme N6-(dihydrolipoyl)lysine <=> CoA + [Dihydrolipoyllysine-residue succinyltransferase] S-succinyldihydrolipoyllysine (R02570, EC 2.3.1.61). Catalysed by 2-oxoglutarate dehydrogenase E2 component (dihydrolipoamide succinyltransferase): odhB (KET34_09335).
6) Enzyme N6-(dihydrolipoyl)lysine => Enzyme N6-(lipoyl)lysine. Enzyme N6-(dihydrolipoyl)lysine + NAD+ <=> Enzyme N6-(lipoyl)lysine + NADH + H+ (R07618, EC 1.8.1.4). Catalysed by dihydrolipoyl dehydrogenase: lpdA (KET34_04310), lpdA (KET34_20905), lpdA (KET34_22770).
7) Succinyl-CoA <=> Succinate. ATP + Succinate + CoA <=> ADP + Orthophosphate + Succinyl-CoA (R00405, EC 6.2.1.5). Catalysed by succinyl-CoA synthetase alpha subunit: sucD (KET34_12560); succinyl-CoA synthetase beta subunit: sucC (KET34_12555).
8) Succinate <=> Fumarate. Quinone + Succinate <=> Hydroquinone + Fumarate (R02164, EC 1.3.5.1). Catalysed by succinate dehydrogenase flavoprotein subunit: sdhA (KET34_28500); succinate dehydrogenase iron-sulfur subunit: sdhB (KET34_28495); succinate dehydrogenase cytochrome b subunit: KET34_28505.
9) Fumarate <=> (S)-Malate. (S)-Malate <=> Fumarate + H2O (R01082, EC 4.2.1.2). Catalysed by fumarate hydratase, class II: fumC (KET34_16890).
10) (S)-Malate => Oxaloacetate. (S)-Malate + NAD+ <=> Oxaloacetate + NADH + H+ (R00342, EC 1.1.1.37). Catalysed by malate dehydrogenase: mdh (KET34_10515). Alternatively: (S)-Malate + Quinone <=> Oxaloacetate + Hydroquinone (R00361, EC 1.1.5.4). Catalysed by malate dehydrogenase (quinone): KET34_33750.

Formaldehyde assimilation, ribulose monophosphate pathway (module M00345, complete in this genome)
1) D-Ribulose 5-phosphate + Formaldehyde <=> D-arabino-Hex-3-ulose 6-phosphate (R05338, EC 4.1.2.43). Catalysed by 3-hexulose-6-phosphate synthase: hxlA (KET34_13885).
2) D-arabino-Hex-3-ulose 6-phosphate <=> D-Fructose 6-phosphate (R05339, EC 5.3.1.27). Catalysed by 6-phospho-3-hexuloisomerase: hxlB (KET34_13890).
3) D-Fructose 6-phosphate => D-Fructose 1,6-bisphosphate. Reaction R00756 (pfkA), as in step 3 of module M00001.
4) D-Fructose 1,6-bisphosphate <=> D-Glyceraldehyde 3-phosphate. Reaction R01068 (fba, KET34_02430, KET34_32690), as in step 4 of module M00001.

Glycine cleavage system (module M00621, complete in this genome)
1) Glycine + Lipoylprotein <=> [Protein]-S8-aminomethyldihydrolipoyllysine + CO2 (R03425, EC 1.4.4.2). Catalysed by glycine cleavage system P protein (glycine dehydrogenase) subunit 1: gcvPA (KET34_27170); glycine cleavage system P protein (glycine dehydrogenase) subunit 2: gcvPB (KET34_27175).
2) [Protein]-S8-aminomethyldihydrolipoyllysine + Tetrahydrofolate <=> Dihydrolipoylprotein + 5,10-Methylenetetrahydrofolate + Ammonia (R04125, EC 2.1.2.10). Catalysed by glycine cleavage system T protein (aminomethyltransferase): gcvT (KET34_27165).
3) Dihydrolipoylprotein => Lipoylprotein. Dihydrolipoylprotein + NAD+ <=> Lipoylprotein + NADH + H+ (R03815, EC 1.8.1.4). Catalysed by dihydrolipoyl dehydrogenase: lpdA.
4) From the substrate of step 2: Glycine + Tetrahydrofolate => Ammonia + 5,10-Methylenetetrahydrofolate. Glycine + Tetrahydrofolate + NAD+ <=> 5,10-Methylenetetrahydrofolate + Ammonia + CO2 + NADH + H+ (R01221, EC 1.4.1.27). Catalysed by glycine cleavage system P protein (glycine dehydrogenase) subunit 1: gcvPA; glycine cleavage system P protein (glycine dehydrogenase) subunit 2: gcvPB; dihydrolipoyl dehydrogenase: lpdA; glycine cleavage system T protein (aminomethyltransferase): gcvT; glycine cleavage system H protein: gcvH (KET34_27160).

Serine biosynthesis, glycerate-3P => serine (module M00020, complete in this genome)
1) 3-Phospho-D-glycerate => 3-Phosphonooxypyruvate. 3-Phospho-D-glycerate + NAD+ <=> 3-Phosphonooxypyruvate + NADH + H+ (R01513, EC 1.1.1.95). Catalysed by D-3-phosphoglycerate dehydrogenase / 2-oxoglutarate reductase: serA (KET34_22340).
2) 3-Phosphonooxypyruvate => O-Phospho-L-serine. O-Phospho-L-serine + 2-Oxoglutarate <=> 3-Phosphonooxypyruvate + L-Glutamate (R04173, EC 2.6.1.52). Catalysed by phosphoserine aminotransferase: serC (KET34_09790).
3) O-Phospho-L-serine => L-Serine. O-Phospho-L-serine + H2O <=> L-Serine + Orthophosphate (R00582, EC 3.1.3.3). Catalysed by phosphoserine phosphatase: KET34_07835; phosphoserine phosphatase: KET34_21110.

Cysteine biosynthesis, serine => cysteine (module M00021, complete in this genome)
1) L-Serine => O-Acetyl-L-serine. L-Serine + Acetyl-CoA <=> O-Acetyl-L-serine + CoA (R00586, EC 2.3.1.30). Catalysed by serine O-acetyltransferase: cysE (KET34_30785).
2) O-Acetyl-L-serine + Hydrogen sulfide => L-Cysteine. O-Acetyl-L-serine + Hydrogen sulfide <=> L-Cysteine + Acetate (R00897, EC 2.5.1.47). Catalysed by cysteine synthase: cysK (KET34_00335), cysK (KET34_13565), cysK (KET34_23205).

Phosphate acetyltransferase-acetate kinase pathway, acetyl-CoA => acetate (module M00579, complete in this genome)
1) Acetyl-CoA <=> Acetyl phosphate. Acetyl-CoA + Orthophosphate <=> CoA + Acetyl phosphate (R00230, EC 2.3.1.8). Catalysed by putative phosphotransacetylase: KET34_13020.
2) Acetyl phosphate <=> Acetate. ATP + Acetate <=> ADP + Acetyl phosphate (R00315, EC 2.7.2.1). Catalysed by acetate kinase: KET34_21930.

Reductive pentose phosphate cycle (Calvin cycle) (module M00165, partly present)
1) CO2 + D-Ribulose 1,5-bisphosphate => 3-Phospho-D-glycerate. Reaction R00024. No gene is listed for this step.
2) 3-Phospho-D-glycerate <=> 3-Phospho-D-glyceroyl phosphate. Reaction R01512 (KET34_00915), as in step 7 of module M00001.
3) 3-Phospho-D-glyceroyl phosphate <=> D-Glyceraldehyde 3-phosphate. Reaction R01061 (gap), as in step 6 of module M00001.
4) D-Glyceraldehyde 3-phosphate <=> Glycerone phosphate. Reaction R01015 (tpiA), as in step 5 of module M00001.
5) D-Glyceraldehyde 3-phosphate + Glycerone phosphate <=> D-Fructose 1,6-bisphosphate. Reaction R01068 (fba, KET34_02430, KET34_32690), as in step 4 of module M00001.
6) D-Fructose 1,6-bisphosphate => D-Fructose 6-phosphate. D-Fructose 1,6-bisphosphate + H2O <=> D-Fructose 6-phosphate + Orthophosphate (R00762, EC 3.1.3.11). Catalysed by fructose-1,6-bisphosphatase II: glpX (KET34_16985).
7) D-Fructose 6-phosphate + D-Glyceraldehyde 3-phosphate <=> D-Erythrose 4-phosphate + D-Xylulose 5-phosphate. Reaction R01067 (tkt), as in step 8 of module M00004.
8) D-Erythrose 4-phosphate + Glycerone phosphate => Sedoheptulose 1,7-bisphosphate. Sedoheptulose 1,7-bisphosphate <=> Glycerone phosphate + D-Erythrose 4-phosphate (R01829, EC 4.1.2.13). Catalysed by fructose-bisphosphate aldolase, class II: fba, KET34_02430, KET34_32690.
9) From the product of step 7: D-Erythrose 4-phosphate + D-Fructose 6-phosphate <=> Sedoheptulose 7-phosphate + D-Glyceraldehyde 3-phosphate. Reaction R08575 (fsa), as in step 7 of module M00004.
10) From the product of step 8: Sedoheptulose 1,7-bisphosphate => Sedoheptulose 7-phosphate. Reaction R01845. No gene is listed for this step.
11) Sedoheptulose 7-phosphate + D-Glyceraldehyde 3-phosphate <=> D-Ribose 5-phosphate + D-Xylulose 5-phosphate. Reaction R01641 (tkt), as in step 6 of module M00004.
12) D-Ribose 5-phosphate <=> D-Ribulose 5-phosphate. Reaction R01056 (rpiA), as in step 5 of module M00004.
13) From the product of step 11: D-Xylulose 5-phosphate <=> D-Ribulose 5-phosphate. Reaction R01529 (KET34_23445), as in step 4 of module M00004.
14) D-Ribulose 5-phosphate => D-Ribulose 1,5-bisphosphate. Reaction R01523. No gene is listed for this step.

Semi-phosphorylative Entner-Doudoroff pathway, gluconate => glycerate-3P (module M00308, partly present)
1) D-Gluconic acid => 2-Dehydro-3-deoxy-D-gluconate. Reaction R01538. No gene is listed for this step.
2) 2-Dehydro-3-deoxy-D-gluconate => 2-Dehydro-3-deoxy-6-phospho-D-gluconate. ATP + 2-Dehydro-3-deoxy-D-gluconate <=> ADP + 2-Dehydro-3-deoxy-6-phospho-D-gluconate (R01541, EC 2.7.1.45). Catalysed by 2-dehydro-3-deoxygluconokinase: KET34_19545, KET34_27265.
3) 2-Dehydro-3-deoxy-6-phospho-D-gluconate <=> D-Glyceraldehyde 3-phosphate + Pyruvate (R05605, EC 4.1.2.14). Catalysed by 2-dehydro-3-deoxyphosphogluconate aldolase / (4S)-4-hydroxy-2-oxoglutarate aldolase: KET34_27260, KET34_29490.
4) D-Glyceraldehyde 3-phosphate <=> 3-Phospho-D-glyceroyl phosphate. Reaction R01061 (gap), as in step 6 of module M00001.
5) 3-Phospho-D-glyceroyl phosphate <=> 3-Phospho-D-glycerate. Reaction R01512 (KET34_00915), as in step 7 of module M00001.

C4-dicarboxylic acid cycle, NADP - malic enzyme type (module M00172, partly present)
1) Phosphoenolpyruvate => Oxaloacetate. Orthophosphate + Oxaloacetate <=> H2O + Phosphoenolpyruvate + CO2 (R00345, EC 4.1.1.31). Catalysed by phosphoenolpyruvate carboxylase: ppc (KET34_30380).
2) Oxaloacetate <=> (S)-Malate. Reaction R00343. No gene is listed for this step.
3) (S)-Malate <=> Pyruvate + CO2. Reaction R00216. No gene is listed for this step.
4) Pyruvate => Phosphoenolpyruvate. ATP + Pyruvate + Orthophosphate <=> AMP + Phosphoenolpyruvate + Diphosphate (R00206, EC 2.7.9.1). Catalysed by pyruvate, orthophosphate dikinase: KET34_14120.

Further reactions
  Acetyl-CoA => Malonyl-CoA. ATP + Acetyl-CoA + HCO3- <=> ADP + Orthophosphate + Malonyl-CoA (R00742, EC 6.4.1.2). Catalysed by acetyl-CoA carboxylase, biotin carboxylase subunit: accC (KET34_22900); acetyl-CoA carboxylase carboxyl transferase subunit alpha: KET34_10480; acetyl-CoA carboxylase carboxyl transferase subunit beta: KET34_10475; acetyl-CoA carboxylase biotin carboxyl carrier protein: accB (KET34_22905).
  Acetoacetyl-CoA <=> Acetyl-CoA. 2 Acetyl-CoA <=> CoA + Acetoacetyl-CoA (R00238, EC 2.3.1.9). Catalysed by acetyl-CoA C-acetyltransferase: KET34_29750.
  Hydrogen peroxide => Oxygen. 2 Hydrogen peroxide <=> Oxygen + 2 H2O (R00009, EC 1.11.1.6). Catalysed by catalase: KET34_18470, KET34_23215, KET34_31945.
  Glycine => L-Serine. 5,10-Methylenetetrahydrofolate + Glycine + H2O <=> Tetrahydrofolate + L-Serine (R00945, EC 2.1.2.1). Catalysed by glycine hydroxymethyltransferase: KET34_31410.
  (S)-Malate <=> Pyruvate. (S)-Malate + NAD+ <=> Pyruvate + CO2 + NADH + H+ (R00214, EC 1.1.1.38). Catalysed by malate dehydrogenase (oxaloacetate-decarboxylating): KET34_12045, KET34_15540.
  Acetate => Acetyl-CoA. ATP + Acetate + CoA <=> AMP + Diphosphate + Acetyl-CoA (R00235, EC 6.2.1.1). Catalysed by acetyl-CoA synthetase: KET34_14680, acsA (KET34_23635).
  10-Formyltetrahydrofolate => 5,10-Methenyltetrahydrofolate. 5,10-Methenyltetrahydrofolate + H2O <=> 10-Formyltetrahydrofolate + H+ (R01655, EC 3.5.4.9). Catalysed by methylenetetrahydrofolate dehydrogenase (NADP+) / methenyltetrahydrofolate cyclohydrolase: KET34_16420, folD (KET34_22875).
  5,10-Methenyltetrahydrofolate => 5,10-Methylenetetrahydrofolate. 5,10-Methylenetetrahydrofolate + NADP+ <=> 5,10-Methenyltetrahydrofolate + NADPH (R01220, EC 1.5.1.5). Catalysed by methylenetetrahydrofolate dehydrogenase (NADP+) / methenyltetrahydrofolate cyclohydrolase: KET34_16420, folD.
  3-Oxopropanoate => Acetyl-CoA. 3-Oxopropanoate + CoA + NAD+ <=> Acetyl-CoA + CO2 + NADH + H+ (R00705, EC 1.2.1.18, 1.2.1.27). Catalysed by malonate-semialdehyde dehydrogenase (acetylating) / methylmalonate-semialdehyde dehydrogenase: KET34_01495.
  3-Oxopropanoate => Acetyl-CoA. 3-Oxopropanoate + CoA + NADP+ <=> Acetyl-CoA + CO2 + NADPH + H+ (R00706, EC 1.2.1.18). Catalysed by malonate-semialdehyde dehydrogenase (acetylating) / methylmalonate-semialdehyde dehydrogenase: KET34_01495.
  Glycerone => Glycerone phosphate. ATP + Glycerone <=> ADP + Glycerone phosphate (R01011, EC 2.7.1.29). Catalysed by triose/dihydroxyacetone kinase / FAD-AMP lyase (cyclizing): dhaK (KET34_04905).
  D-Ribose 5-phosphate <=> 5-Phospho-alpha-D-ribose 1-diphosphate. ATP + D-Ribose 5-phosphate <=> AMP + 5-Phospho-alpha-D-ribose 1-diphosphate (R01049, EC 2.7.6.1). Catalysed by ribose-phosphate pyrophosphokinase: KET34_00200, KET34_00795.
  (Z)-But-2-ene-1,2,3-tricarboxylate <=> (2S,3R)-3-Hydroxybutane-1,2,3-tricarboxylate. (2S,3R)-3-Hydroxybutane-1,2,3-tricarboxylate <=> (Z)-But-2-ene-1,2,3-tricarboxylate + H2O (R04425, EC 4.2.1.99). Catalysed by aconitate hydratase A / 2-methylisocitrate dehydratase: acnA.
  Pyruvate => Acetyl-CoA. Pyruvate + CoA + NAD+ <=> Acetyl-CoA + CO2 + NADH + H+ (R00209, EC 1.2.1.104). Catalysed by pyruvate dehydrogenase E1 component subunit alpha: pdhA (KET34_20920); pyruvate dehydrogenase E1 component subunit beta: KET34_20915; dihydrolipoyl dehydrogenase: lpdA; pyruvate dehydrogenase E2 component (dihydrolipoyllysine-residue acetyltransferase): KET34_20910.
  Crotonoyl-CoA => Butanoyl-CoA. Butanoyl-CoA + NAD+ <=> Crotonoyl-CoA + NADH + H+ (R01171, EC 1.3.1.44). Catalysed by enoyl-[acyl-carrier protein] reductase / trans-2-enoyl-CoA reductase (NAD+): KET34_26990.
  (S)-3-Hydroxybutanoyl-CoA <=> Acetoacetyl-CoA. (S)-3-Hydroxybutanoyl-CoA + NADP+ <=> Acetoacetyl-CoA + NADPH + H+ (R01976, EC 1.1.1.157). Catalysed by 3-hydroxybutyryl-CoA dehydrogenase: KET34_21935.
  2-Oxoglutarate => Succinyl-CoA. 2-Oxoglutarate + CoA + NAD+ <=> Succinyl-CoA + CO2 + NADH + H+ (R08549, EC 1.2.1.105). Catalysed by 2-oxoglutarate dehydrogenase E1 component: KET34_09330; dihydrolipoyl dehydrogenase: lpdA; 2-oxoglutarate dehydrogenase E2 component (dihydrolipoamide succinyltransferase): odhB.
  alpha-D-Glucose 6-phosphate <=> beta-D-Fructose 6-phosphate (R02740, EC 5.3.1.9). Catalysed by glucose-6-phosphate isomerase: KET34_07695.
  L-Serine => Ammonia + Pyruvate. L-Serine <=> Pyruvate + Ammonia (R00220, EC 4.3.1.17, 4.3.1.19). Catalysed by L-serine dehydratase: sdaAB (KET34_02470), sdaAA (KET34_02475); threonine dehydratase: ilvA (KET34_03970).
  D-Gluconic acid => 6-Phospho-D-gluconate. ATP + D-Gluconic acid <=> ADP + 6-Phospho-D-gluconate (R01737, EC 2.7.1.12). Catalysed by gluconokinase: gntK (KET34_32415), gntK (KET34_34305).
  Formaldehyde => Formate. S-(Hydroxymethyl)glutathione + NAD+ <=> S-Formylglutathione + NADH + H+ (R06983, EC 1.1.1.284). Catalysed by S-(hydroxymethyl)glutathione dehydrogenase / alcohol dehydrogenase: KET34_18525.

Modules complete in this genome
  Serine biosynthesis, glycerate-3P => serine (M00020)
  Cysteine biosynthesis, serine => cysteine (M00021)
  Formaldehyde assimilation, ribulose monophosphate pathway (M00345)
  Citrate cycle, first carbon oxidation, oxaloacetate => 2-oxoglutarate (M00010)
  Citrate cycle, second carbon oxidation, 2-oxoglutarate => oxaloacetate (M00011)
  Glycolysis, core module involving three-carbon compounds (M00002)
  Pentose phosphate pathway (Pentose phosphate cycle) (M00004)
  PRPP biosynthesis, ribose-5P => PRPP (M00005)
  Pentose phosphate pathway, oxidative phase, glucose-6P => ribulose-5P (M00006)
  Glycolysis (Embden-Meyerhof pathway), glucose => pyruvate (M00001)
  Pentose phosphate pathway, non-oxidative phase, fructose-6P => ribose-5P (M00007)
  Citrate cycle (TCA cycle, Krebs cycle) (M00009)
  Glycine cleavage system (M00621)
  Phosphate acetyltransferase-acetate kinase pathway, acetyl-CoA => acetate (M00579)
  Pentose phosphate pathway, archaea, fructose-6P => ribose-5P (M00580)
  CAM (Crassulacean acid metabolism), dark (M00168)
  Pyruvate oxidation, pyruvate => acetyl-CoA (M00307)
